One subsystem of AGORA 1.03 Methylobacterium mesophilicum SR1.6/6, a genome-scale metabolic model of Methylobacterium mesophilicum SR1.6/6: 22 reactions and 43 genes.

reaction | equation | compartment | EC | gene rule | PMID
(R)-3-Hydroxybutanoyl-CoA:NADP+ oxidoreductase | (R)-3-hydroxybutanoyl-CoA(4-) + NADP+ ⇌ Acetoacetyl-CoA + H+ + NADPH | cytosol | - | g.32388.CDS.2303 or g.32388.CDS.2303 | -
Formate Dehydrogenase | Formate + NAD+ → CO2 + NADH | cytosol | 1.2.1.2 | (g.32388.CDS.2799 or g.32388.CDS.75) or (g.32388.CDS.4115 or g.32388.CDS.4438 or g.32388.CDS.4047 or g.32388.CDS.4381 or g.32388.CDS.4465 or g.32388.CDS.4050) or g.32388.CDS.4929 or (g.32388.CDS.4139 or g.32388.CDS.4752) or (g.32388.CDS.2319 or g.32388.CDS.4209) or g.32388.CDS.342 | -
Glycoaldehyde:CO2 ligase | CO2 + glycolaldehyde → H+ + 3-hydroxypyruvate | cytosol | - | g.32388.CDS.1263 or g.32388.CDS.964 | -
hydroxypyruvate isomerase | 3-hydroxypyruvate ⇌ 2-Hydroxy-3-oxopropanoate | cytosol | 5.3.1.22 | g.32388.CDS.3762 or g.32388.CDS.1213 | -
tartronate semialdehyde reductase | 2-Hydroxy-3-oxopropanoate + H+ + NADH ⇌ D-glycerate + NAD+ | cytosol | 1.1.1, 1.1.1.60 | (g.32388.CDS.3957 or g.32388.CDS.3161) or (g.32388.CDS.3161 or g.32388.CDS.3957) | -
Glycerate Kinase | ATP + D-glycerate → D-Glycerate 2-phosphate + ADP + H+ | cytosol | 2.7.1.165, 2.7.1.31 | g.32388.CDS.4384 | -
tartronate semialdehyde reductase, NADP | 2-Hydroxy-3-oxopropanoate + H+ + NADPH → D-glycerate + NADP+ | cytosol | - | (g.32388.CDS.3957 or g.32388.CDS.3161) or (g.32388.CDS.3957 or g.32388.CDS.3161) | -
Glyoxylate synthase, reversible | CoA + H+ + (S)-malate(2-) ⇌ Acetyl-CoA + glyoxylate + H2O | cytosol | - | 908290.3.peg.5054 | -
(3S)-3-Carboxy-3-hydroxypropanoyl-CoA glyoxylate-lyase | Malyl-CoA (iSO783) ⇌ Acetyl-CoA + glyoxylate + H+ | cytosol | - | (g.32388.CDS.5854 or g.32388.CDS.5227) or (g.32388.CDS.5854 or g.32388.CDS.5227) | -
Glyoxylate Oxidase | glyoxylate + H2O + NAD+ → 2 H+ + NADH + oxalate(2-) | cytosol | - | g.32388.CDS.2992 or g.32388.CDS.1371 or g.32388.CDS.1799 or g.32388.CDS.4023 or g.32388.CDS.227 or g.32388.CDS.1398 or g.32388.CDS.2724 or g.32388.CDS.1542 | -
Glycolate dehydrogenase (NAD) | glyoxylate + H+ + NADH → glycolate + NAD+ | cytosol | 1.1.1.26, 1.1.1.29, 1.1.1.79 | (g.32388.CDS.1468 and g.32388.CDS.1468) or g.32388.CDS.1468 or g.32388.CDS.5708 | -
Glycolate oxidase | glycolate + O2 → glyoxylate + Hydrogen peroxide | cytosol | 1.1.3.15 | g.32388.CDS.3188 and unknown gene | -
Glycolate Dehydrogenase (NADP) | glyoxylate + H+ + NADPH → glycolate + NADP+ | cytosol | 1.1.1.79 | g.32388.CDS.1468 and g.32388.CDS.1468 | -
Glycolate oxidase | glycolate + Ubiquinone-8 → glyoxylate + Ubiquinol-8 | cytosol | - | g.32388.CDS.3044 and g.32388.CDS.3188 and g.32388.CDS.3994 | -
Glycolate oxidase | glycolate + Menaquinone 8 → glyoxylate + Menaquinol 8 | cytosol | - | g.32388.CDS.3044 and g.32388.CDS.3188 and g.32388.CDS.3994 | -
Glycolate oxidase | 2-Demethylmenaquinone 8 + glycolate → 2-Demethylmenaquinol 8 + glyoxylate | cytosol | - | g.32388.CDS.3044 and g.32388.CDS.3994 and g.32388.CDS.3188 | -
lacaldehyde reductase (S-propane-1,2-diol forming) | H+ + (S)-lactaldehyde + NADH ⇌ (S)-propane-1,2-diol + NAD+ | cytosol | 1.1.1.77 | - | -
Phosphoglycolate Phosphatase | 2-phosphonatoglycolate(3-) + H2O → glycolate + phosphate | cytosol | 3.1.3.18 | g.32388.CDS.1716 | -
(R,R)-tartrate carboxy-lyase (D-glycerate-forming), irreversible | H+ + L-tartrate → CO2 + D-glycerate | cytosol | - | ((g.32388.CDS.5322 or g.32388.CDS.4028) and (g.32388.CDS.5322 or g.32388.CDS.4028)) or g.32388.CDS.3598 | -
L(+)-tartrate dehydratase | L-tartrate → H2O + Oxaloacetate | cytosol | 4.2.1.32 | g.32388.CDS.3303 | -
tartrate dehydrogenase | NAD+ + L-tartrate ⇌ H+ + NADH + Oxaloglycolate | cytosol | 1.1.1.93 | ((g.32388.CDS.4028 or g.32388.CDS.5322) and (g.32388.CDS.4028 or g.32388.CDS.5322)) or (g.32388.CDS.4028 or g.32388.CDS.5322) | -
meso-Tartaric acid:NAD+ oxidoreductase | NAD+ + meso-Tartrate ⇌ H+ + NADH + Oxaloglycolate | cytosol | 1.1.1.93 | ((g.32388.CDS.4028 or g.32388.CDS.5322) and (g.32388.CDS.5322 or g.32388.CDS.4028)) or (g.32388.CDS.5322 or g.32388.CDS.4028) | -

Genes: g.32388.CDS.2303, g.32388.CDS.2799, g.32388.CDS.75, g.32388.CDS.4115, g.32388.CDS.4438, g.32388.CDS.4047, g.32388.CDS.4381, g.32388.CDS.4465, g.32388.CDS.4050, g.32388.CDS.4929, g.32388.CDS.4139, g.32388.CDS.4752, g.32388.CDS.2319, g.32388.CDS.4209, g.32388.CDS.342, g.32388.CDS.1263, g.32388.CDS.964, g.32388.CDS.2992, g.32388.CDS.1371, g.32388.CDS.1799, g.32388.CDS.4023, g.32388.CDS.227, g.32388.CDS.1398, g.32388.CDS.2724, g.32388.CDS.1542, 908290.3.peg.5054, g.32388.CDS.4384, g.32388.CDS.1468, g.32388.CDS.5708, g.32388.CDS.3188, g.32388.CDS.3044, g.32388.CDS.3994, g.32388.CDS.3762, g.32388.CDS.1213, g.32388.CDS.5854, g.32388.CDS.5227, g.32388.CDS.1716, g.32388.CDS.5322, g.32388.CDS.4028, g.32388.CDS.3598, g.32388.CDS.3303, g.32388.CDS.3957, g.32388.CDS.3161

Subsystem: Glyoxylate and dicarboxylate metabolism